# Peptidoglycan biosynthesis - Salmonella enterica subsp. enterica serovar Newport USMARC-S3124.1
KEGG pathway senn00550
Organism: Salmonella enterica subsp. enterica serovar Newport USMARC-S3124.1 (Prokaryotes > Bacteria > Enterobacteria > Salmonella)
Genes are placed on KEGG's reference pathway by orthology. The organism may not use every step.
Class: Metabolism > Glycan biosynthesis and metabolism

Reactions:
- UDP-N-acetyl-alpha-D-glucosamine => UDP-N-acetyl-3-(1-carboxyvinyl)-D-glucosamine. Phosphoenolpyruvate + UDP-N-acetyl-alpha-D-glucosamine <=> UDP-N-acetyl-3-(1-carboxyvinyl)-D-glucosamine + Orthophosphate (R00660, EC 2.5.1.7). Catalysed by UDP-N-acetylglucosamine 1-carboxyvinyltransferase: SN31241_44300.
- UDP-N-acetyl-3-(1-carboxyvinyl)-D-glucosamine => UDP-N-acetylmuramate. UDP-N-acetylmuramate + NAD+ <=> UDP-N-acetyl-3-(1-carboxyvinyl)-D-glucosamine + NADH + H+ (R03191, EC 1.3.1.98). Catalysed by UDP-N-acetylmuramate dehydrogenase: SN31241_45540.
- UDP-N-acetylmuramate => UDP-N-acetylmuramoyl-L-alanine. ATP + UDP-N-acetylmuramate + L-Alanine <=> ADP + Orthophosphate + UDP-N-acetylmuramoyl-L-alanine (R03193, EC 6.3.2.8). Catalysed by UDP-N-acetylmuramate--alanine ligase: SN31241_11130.
- UDP-N-acetylmuramoyl-L-alanine => UDP-N-acetylmuramoyl-L-alanyl-D-glutamate. ATP + UDP-N-acetylmuramoyl-L-alanine + D-Glutamate <=> ADP + Orthophosphate + UDP-N-acetylmuramoyl-L-alanyl-D-glutamate (R02783, EC 6.3.2.9). Catalysed by UDP-N-acetylmuramoylalanine--D-glutamate ligase: SN31241_11100.
- UDP-N-acetylmuramoyl-L-alanyl-gamma-D-glutamyl-L-lysine + D-Alanyl-D-alanine => UDPMurNAc(oyl-L-Ala-D-gamma-Glu-L-Lys-D-Ala-D-Ala). ATP + UDP-N-acetylmuramoyl-L-alanyl-gamma-D-glutamyl-L-lysine + D-Alanyl-D-alanine <=> ADP + Orthophosphate + UDPMurNAc(oyl-L-Ala-D-gamma-Glu-L-Lys-D-Ala-D-Ala) (R04573, EC 6.3.2.10). Catalysed by UDP-N-acetylmuramoyl-tripeptide--D-alanyl-D-alanine ligase: SN31241_11080.
- UDPMurNAc(oyl-L-Ala-D-gamma-Glu-L-Lys-D-Ala-D-Ala) + di-trans,poly-cis-Undecaprenyl phosphate => MurAc(oyl-L-Ala-D-gamma-Glu-L-Lys-D-Ala-D-Ala)-diphospho-undecaprenol. UDPMurNAc(oyl-L-Ala-D-gamma-Glu-L-Lys-D-Ala-D-Ala) + di-trans,poly-cis-Undecaprenyl phosphate <=> UMP + MurAc(oyl-L-Ala-D-gamma-Glu-L-Lys-D-Ala-D-Ala)-diphospho-undecaprenol (R05629, EC 2.7.8.13). Catalysed by phospho-N-acetylmuramoyl-pentapeptide-transferase: SN31241_11090.
- MurAc(oyl-L-Ala-D-gamma-Glu-L-Lys-D-Ala-D-Ala)-diphospho-undecaprenol => Undecaprenyl-diphospho-N-acetylmuramoyl-(N-acetylglucosamine)-L-alanyl-gamma-D-glutamyl-L-lysyl-D-alanyl-D-alanine. MurAc(oyl-L-Ala-D-gamma-Glu-L-Lys-D-Ala-D-Ala)-diphospho-undecaprenol + UDP-N-acetyl-alpha-D-glucosamine <=> Undecaprenyl-diphospho-N-acetylmuramoyl-(N-acetylglucosamine)-L-alanyl-gamma-D-glutamyl-L-lysyl-D-alanyl-D-alanine + UDP (R05662, EC 2.4.1.227). Catalysed by UDP-N-acetylglucosamine--N-acetylmuramyl-(pentapeptide) pyrophosphoryl-undecaprenol N-acetylglucosamine transferase: SN31241_11120.
- UDP-N-acetylmuramoyl-L-alanyl-D-glutamate => UDP-N-acetylmuramoyl-L-alanyl-gamma-D-glutamyl-meso-2,6-diaminopimelate. ATP + UDP-N-acetylmuramoyl-L-alanyl-D-glutamate + meso-2,6-Diaminoheptanedioate <=> ADP + Orthophosphate + UDP-N-acetylmuramoyl-L-alanyl-gamma-D-glutamyl-meso-2,6-diaminopimelate (R02788, EC 6.3.2.13). Catalysed by UDP-N-acetylmuramoyl-L-alanyl-D-glutamate--2,6-diaminopimelate ligase: SN31241_11070.
- UDP-N-acetylmuramoyl-L-alanyl-gamma-D-glutamyl-meso-2,6-diaminopimelate + D-Alanyl-D-alanine => UDP-N-acetylmuramoyl-L-alanyl-D-glutamyl-6-carboxy-L-lysyl-D-alanyl-D-alanine. ATP + UDP-N-acetylmuramoyl-L-alanyl-gamma-D-glutamyl-meso-2,6-diaminopimelate + D-Alanyl-D-alanine <=> ADP + Orthophosphate + UDP-N-acetylmuramoyl-L-alanyl-D-glutamyl-6-carboxy-L-lysyl-D-alanyl-D-alanine (R04617, EC 6.3.2.10). Catalysed by UDP-N-acetylmuramoyl-tripeptide--D-alanyl-D-alanine ligase: SN31241_11080.
- UDP-N-acetylmuramoyl-L-alanyl-D-glutamyl-6-carboxy-L-lysyl-D-alanyl-D-alanine + di-trans,poly-cis-Undecaprenyl phosphate => Undecaprenyl-diphospho-N-acetylmuramoyl-L-alanyl-D-glutamyl-meso-2,6-diaminopimeloyl-D-alanyl-D-alanine. UDP-N-acetylmuramoyl-L-alanyl-D-glutamyl-6-carboxy-L-lysyl-D-alanyl-D-alanine + di-trans,poly-cis-Undecaprenyl phosphate <=> UMP + Undecaprenyl-diphospho-N-acetylmuramoyl-L-alanyl-D-glutamyl-meso-2,6-diaminopimeloyl-D-alanyl-D-alanine (R05630, EC 2.7.8.13). Catalysed by phospho-N-acetylmuramoyl-pentapeptide-transferase: SN31241_11090.
- Undecaprenyl-diphospho-N-acetylmuramoyl-L-alanyl-D-glutamyl-meso-2,6-diaminopimeloyl-D-alanyl-D-alanine => Undecaprenyl-diphospho-N-acetylmuramoyl-(N-acetylglucosamine)-L-alanyl-D-glutamyl-meso-2,6-diaminopimeloyl-D-alanyl-D-alanine. Undecaprenyl-diphospho-N-acetylmuramoyl-L-alanyl-D-glutamyl-meso-2,6-diaminopimeloyl-D-alanyl-D-alanine + UDP-N-acetyl-alpha-D-glucosamine <=> Undecaprenyl-diphospho-N-acetylmuramoyl-(N-acetylglucosamine)-L-alanyl-D-glutamyl-meso-2,6-diaminopimeloyl-D-alanyl-D-alanine + UDP (R05032, EC 2.4.1.227). Catalysed by UDP-N-acetylglucosamine--N-acetylmuramyl-(pentapeptide) pyrophosphoryl-undecaprenol N-acetylglucosamine transferase: SN31241_11120.
- UDP-N-acetyl-3-(1-carboxyvinyl)-D-glucosamine => UDP-N-acetylmuramate. UDP-N-acetylmuramate + NADP+ <=> UDP-N-acetyl-3-(1-carboxyvinyl)-D-glucosamine + NADPH + H+ (R03192, EC 1.3.1.98). Catalysed by UDP-N-acetylmuramate dehydrogenase: SN31241_45540.
- D-Alanine <=> D-Alanyl-D-alanine. ATP + 2 D-Alanine <=> ADP + Orthophosphate + D-Alanyl-D-alanine (R01150, EC 6.3.2.4). Catalysed by D-alanine-D-alanine ligase: SN31241_11140, SN31241_13770.
- trans,trans-Farnesyl diphosphate => di-trans,poly-cis-Undecaprenyl diphosphate. trans,trans-Farnesyl diphosphate + 8 Isopentenyl diphosphate <=> di-trans,poly-cis-Undecaprenyl diphosphate + 8 Diphosphate (R06447, EC 2.5.1.31). Catalysed by undecaprenyl diphosphate synthase: SN31241_12150.
- di-trans,poly-cis-Undecaprenyl diphosphate => di-trans,poly-cis-Undecaprenyl phosphate. di-trans,poly-cis-Undecaprenyl diphosphate + H2O <=> di-trans,poly-cis-Undecaprenyl phosphate + Orthophosphate (R05627, EC 3.6.1.27). Catalysed by undecaprenyl-diphosphatase: SN31241_43350; undecaprenyl-diphosphatase: SN31241_19200.

Other genes on the map:
- SN31241_44490: Monofunctional biosynthetic peptidoglycan transglycosylase [K03814; EC 2.4.99.28]
- SN31241_3940: Penicillin-binding protein 1A [K05366; EC 2.4.99.28, 3.4.16.4]
- SN31241_11800: Penicillin-binding protein 1B [K05365; EC 2.4.99.28, 3.4.16.4]
- SN31241_36370: Penicillin-binding protein 1C [K05367; EC 2.4.99.28]
- SN31241_11110: Cell division protein FtsW [K03588; EC 2.4.99.28]
- SN31241_16450: Rod shape-determining protein RodA [K05837; EC 2.4.99.28]
- SN31241_16460: Peptidoglycan synthetase [K05515; EC 3.4.16.4]
- SN31241_30100: Penicillin-binding protein 2 [K05515; EC 3.4.16.4]
- SN31241_11060: Transpeptidase involved in septal peptidoglycan synthesis (Penicillin-binding protein 3) [K03587; EC 3.4.16.4]
- SN31241_29210: Division-specific transpeptidase [K03587; EC 3.4.16.4]
- SN31241_16430: D-alanyl-D-alanine carboxypeptidase dacA [K07258; EC 3.4.16.4]
- SN31241_19180: D-alanyl-D-alanine carboxypeptidase DacC [K07258; EC 3.4.16.4]
- SN31241_31630: D-alanyl-D-alanine carboxypeptidase dacD [K07258; EC 3.4.16.4]
- SN31241_44230: D-alanyl-D-alanine carboxypeptidase dacB [K07259; EC 3.4.16.4, 3.4.21.-]
- SN31241_35830: hypothetical protein [K21469; EC 3.4.16.4]
